Salmonella_typhimurium_LT2_SEED_model (yw595/SEED): pyrimidine conversions
Organism: Salmonella enterica subsp. enterica serovar Typhimurium str. LT2
31 reactions and 18 genes.

- H2O + 2',3'-Cyclic UMP -> 3'-UMP in the cytosol. 2',3'-Cyclic UMP 3'-nucleotidohydrolase (EC 3.1.4.16), encoded by peg.4237.
- ATP + CMP <-> ADP + CDP in the cytosol. ATP:CMP phosphotransferase (EC 2.7.4.14, 2.7.4.25), encoded by peg.945.
- ATP + CDP <-> ADP + CTP in the cytosol. ATP:nucleoside-diphosphate phosphatransferase (EC 2.7.4.6), encoded by peg.2440.
- ATP + NH3 + UTP <-> ADP + Phosphate + CTP + 2 H+ in the cytosol. UTP:ammonia ligase(ADP-forming) (EC 6.3.4.2), encoded by peg.2849.
- H2O + CTP + H+ -> NH3 + UTP in the cytosol. CTP aminohydrolase (EC 3.5.4.13), encoded by peg.2046.
- ATP + UDP <-> ADP + UTP in the cytosol. ATP:nucleoside-diphosphate phosphatransferase (EC 2.7.4.6), encoded by peg.2440.
- H2O + ATP + L-Glutamine + UTP -> ADP + Phosphate + L-Glutamate + CTP + 2 H+ in the cytosol. UTP:ammonia ligase(ADP-forming) (EC 6.3.4.2), encoded by peg.2849.
- ATP + IDP <-> ADP + ITP in the cytosol. ATP:nucleoside-diphosphate phosphatransferase (EC 2.7.4.6), encoded by peg.2440.
- H2O + H+ + 5-Methylcytosine -> NH3 + Thymine in the cytosol. 5-Methylcytosine aminohydrolase (EC 3.5.4.1), encoded by peg.3220.
- Phosphate + H+ + Thymidine <-> Thymine + deoxyribose-1-phosphate in the cytosol. Thymidine:orthophosphate deoxyribosyltransferase (EC 2.4.2.2, 2.4.2.4), encoded by peg.4393.
- Phosphate + H+ + Deoxyuridine <-> Uracil + deoxyribose-1-phosphate in the cytosol. deoxyuridine:orthophosphate 2-deoxy-D-ribosyltransferase (EC 2.4.2.1), encoded by peg.4395.
- Phosphate + H+ + Uridine <-> Uracil + Ribose 1-phosphate in the cytosol. Uridine:orthophosphate ribosyltransferase (EC 2.4.2.3), encoded by peg.3827.
- Uracil + PRPP -> PPi + UMP in the cytosol. UMP:pyrophosphate phosphoribosyltransferase (EC 2.4.2.9), encoded by peg.2414.
- H2O + UMP -> Phosphate + H+ + Uridine in the cytosol. Uridine 5'-monophosphate phosphohydrolase (EC 3.1.3.5), encoded by (peg.34) or (peg.3958) or (peg.479).
- H2O + dCMP -> Phosphate + H+ + Deoxycytidine in the cytosol. 2'-Deoxycytidine 5'-monophosphate phosphohydrolase (EC 3.1.3.5), encoded by (peg.34) or (peg.3958) or (peg.479).
- H2O + H+ + Deoxycytidine -> NH3 + Deoxyuridine in the cytosol. Deoxycytidine aminohydrolase (EC 3.5.4.5), encoded by peg.2108.
- ATP + Deoxyuridine <-> ADP + dUMP in the cytosol. ATP:deoxyuridine 5'-phosphotransferase (EC 2.7.1.21), encoded by peg.1694.
- 5-10-Methylenetetrahydrofolate + dUMP -> dTMP + Dihydrofolate in the cytosol. 5,10-Methylenetetrahydrofolate:dUMP C-methyltransferase (EC 2.1.1.45), encoded by peg.2894.
- ATP + dTMP <-> ADP + dTDP in the cytosol. ATP:dTMP phosphotransferase (EC 2.7.4.9), encoded by peg.1161.
- ATP + dTDP <-> ADP + TTP in the cytosol. ATP:nucleoside-diphosphate phosphatransferase (EC 2.7.4.6), encoded by peg.2440.
- ATP + Thymidine <-> ADP + dTMP in the cytosol. ATP:thymidine 5'-phosphotransferase (EC 2.7.1.21), encoded by peg.1694.
- H2O + dTMP -> Phosphate + H+ + Thymidine in the cytosol. Thymidylate 5'-phosphohydrolase (EC 3.1.3.5), encoded by (peg.34) or (peg.3958) or (peg.479).
- ATP + dUDP <-> ADP + dUTP in the cytosol. ATP:nucleoside-diphosphate phosphatransferase (EC 2.7.4.6), encoded by peg.2440.
- H2O + 2',3'-Cyclic CMP -> 3'-CMP in the cytosol. 2',3'-Cyclic CMP 3'-nucleotidohydrolase (EC 3.1.4.16), encoded by peg.4237.
- H2O + H+ + Cytosine -> NH3 + Uracil in the cytosol. Cytosine aminohydrolase (EC 3.5.4.1), encoded by peg.3220.
- NADPH + H+ + trdox <-> NADP + trdrd in the cytosol. TRDR (EC 1.8.1.9), encoded by peg.924.
- ATP + dCMP <-> ADP + dCDP in the cytosol. ATP:CMP phosphotransferase (EC 2.7.4.14, 2.7.4.25), encoded by peg.945.
- ATP + dCDP <-> ADP + dCTP in the cytosol. ATP:nucleoside-diphosphate phosphatransferase (EC 2.7.4.6), encoded by peg.2440.
- H2O + H+ + dCTP -> NH3 + dUTP in the cytosol. dCTP aminohydrolase (EC 3.5.4.13), encoded by peg.2046.
- H2O + CMP -> Phosphate + H+ + Cytidine in the cytosol. Cytidine-5'-monophosphate phosphohydrolase (EC 3.1.3.5), encoded by (peg.34) or (peg.3958) or (peg.479).
- H2O + H+ + Cytidine -> NH3 + Uridine in the cytosol. Cytidine aminohydrolase (EC 3.5.4.5), encoded by peg.2108.